iso-bile acids biosynthesis I in an organism or community that the file does not name
Subsystem of filtered-Reactions.tbl (DriesClose/Validation-PaRMMoSaHN), a genome-scale metabolic model of an organism or community that the file does not name. It holds 4 reactions and 1 gene.

1. 3alpha-Hydroxy-5beta-cholanate:NAD+ oxidoreductase, EC 1.1.1.52
   NAD + Lithocholate <-> H+ + NADH + 3-Oxo-5beta-cholanate  (cytosol)
   Genes: BPNJPA_11620
   KEGG R04139; MetaNetX MNXR108682

2. 3,7,12-trioxo-5beta-cholanate dehydrogenase, EC 1.1.1.52
   NAD + Cholate <-> H+ + NADH + (5beta,7alpha,12alpha)-7,12-dihydroxy-3-oxocholan-24-oate  (cytosol)
   Genes: BPNJPA_11620

3. 3alpha-hydroxycholanate dehydrogenase (NAD+) utilizing DCA, EC 1.1.1.52
   NAD + Deoxycholate <-> H+ + NADH + (5beta,12alpha)-12-hydroxy-3-oxocholan-24-oate  (cytosol)
   Genes: BPNJPA_11620

4. 3-alpha hydroxysteroid dehydrogenase, NAD+ dependent, EC 1.1.1.52
   NAD [cytosol] + Cholate [extracellular space] <-> H+ [cytosol] + NADH [cytosol] + (5beta,7alpha,12alpha)-7,12-dihydroxy-3-oxocholan-24-oate [extracellular space]
   Genes: BPNJPA_11620